Fatty acid elongation in Bordetella hinzii
Subsystem of KBase model GCF_001078275.1, a genome-scale metabolic model of Bordetella hinzii. It holds 18 reactions and 34 genes.
The model file names no subsystems; reactions are grouped by the subsystem or pathway that their identifiers have in BiGG, VMH, KEGG or MetaCyc, so a group may be only a fragment of its pathway.

1. (S)-3-Hydroxyhexadecanoyl-CoA:NAD+ oxidoreductase, EC 1.1.1.211, 1.1.1.35
   NAD + (S)-3-Hydroxyhexadecanoyl-CoA ⇌ NADH + H+ + 3-Oxopalmitoyl-CoA  (cytosol)
   Genes: ACR54_RS11770 and ACR54_RS21335 and ACR54_RS06220 and ACR54_RS14100 and ACR54_RS13740 and ACR54_RS08115 and ACR54_RS06210

2. myristoyl-CoA:acetylCoA C-myristoyltransferase, EC 2.3.1.155, 2.3.1.16
   Acetyl-CoA + Myristoyl-CoA ⇌ CoA + 3-Oxopalmitoyl-CoA  (cytosol)
   Genes: ACR54_RS11765 and ACR54_RS17370 and ACR54_RS18805 and ACR54_RS06225 and ACR54_RS10235 and ACR54_RS22620 and ACR54_RS06205

3. Hexanoyl-CoA:acetyl-CoA C-acyltransferase, EC 2.3.1.16
   Acetyl-CoA + Hexanoyl-CoA ⇌ CoA + 3-Oxooctanoyl-CoA  (cytosol)
   Genes: ACR54_RS11765 and ACR54_RS17370 and ACR54_RS18805 and ACR54_RS06225 and ACR54_RS10235 and ACR54_RS22620 and ACR54_RS06205

4. (S)-Hydroxyoctanoyl-CoA:NAD+ oxidoreductase, EC 1.1.1.211, 1.1.1.35
   NAD + (S)-Hydroxyoctanoyl-CoA ⇌ NADH + H+ + 3-Oxooctanoyl-CoA  (cytosol)
   Genes: ACR54_RS21335 and ACR54_RS11770 and ACR54_RS06220 and ACR54_RS14100 and ACR54_RS13740 and ACR54_RS08115 and ACR54_RS06210

5. (S)-Hydroxydecanoyl-CoA hydro-lyase, EC 4.2.1.17, 4.2.1.74
   (S)-Hydroxydecanoyl-CoA ⇌ H2O + (2E)-Decenoyl-CoA  (cytosol)
   Genes: ACR54_RS20540 and ACR54_RS12450 and ACR54_RS06220 and ACR54_RS09695 and ACR54_RS21365 and ACR54_RS08045 and ACR54_RS17965 and ACR54_RS19730 and ACR54_RS04545 and ACR54_RS11800 and ACR54_RS21490 and ACR54_RS02540 and ACR54_RS02955 and ACR54_RS08120 and ACR54_RS03730 and ACR54_RS19045 and ACR54_RS10165 and ACR54_RS21360 and ACR54_RS12055 and ACR54_RS06210

6. (S)-3-Hydroxydodecanoyl-CoA hydro-lyase, EC 4.2.1.17, 4.2.1.74
   (S)-3-Hydroxydodecanoyl-CoA ⇌ H2O + (2E)-Dodecenoyl-CoA  (cytosol)
   Genes: ACR54_RS20540 and ACR54_RS12450 and ACR54_RS06220 and ACR54_RS08045 and ACR54_RS09695 and ACR54_RS21365 and ACR54_RS19730 and ACR54_RS12055 and ACR54_RS02955 and ACR54_RS21490 and ACR54_RS02540 and ACR54_RS04545 and ACR54_RS03730 and ACR54_RS11800 and ACR54_RS19045 and ACR54_RS08120 and ACR54_RS10165 and ACR54_RS21360 and ACR54_RS17965 and ACR54_RS06210

7. (S)-3-Hydroxytetradecanoyl-CoA:NAD+ oxidoreductase, EC 1.1.1.211, 1.1.1.35
   NAD + (S)-3-Hydroxytetradecanoyl-CoA ⇌ NADH + H+ + 3-Oxotetradecanoyl-CoA  (cytosol)
   Genes: ACR54_RS11770 and ACR54_RS21335 and ACR54_RS06220 and ACR54_RS14100 and ACR54_RS13740 and ACR54_RS08115 and ACR54_RS06210

8. Lauroyl-CoA:acetyl-CoA C-acyltransferase, EC 2.3.1.16
   Acetyl-CoA + Lauroyl-CoA ⇌ CoA + 3-Oxotetradecanoyl-CoA  (cytosol)
   Genes: ACR54_RS11765 and ACR54_RS17370 and ACR54_RS18805 and ACR54_RS06225 and ACR54_RS22620 and ACR54_RS10235 and ACR54_RS06205

9. (S)-3-Hydroxyhexadecanoyl-CoA hydro-lyase, EC 4.2.1.17, 4.2.1.74
   (S)-3-Hydroxyhexadecanoyl-CoA ⇌ H2O + (2E)-Hexadecenoyl-CoA  (cytosol)
   Genes: ACR54_RS20540 and ACR54_RS12450 and ACR54_RS21365 and ACR54_RS06220 and ACR54_RS09695 and ACR54_RS17965 and ACR54_RS04545 and ACR54_RS19730 and ACR54_RS08045 and ACR54_RS19045 and ACR54_RS11800 and ACR54_RS21490 and ACR54_RS08120 and ACR54_RS10165 and ACR54_RS02540 and ACR54_RS03730 and ACR54_RS02955 and ACR54_RS21360 and ACR54_RS12055 and ACR54_RS06210

10. (S)-Hydroxydecanoyl-CoA:NAD+ oxidoreductase, EC 1.1.1.211, 1.1.1.35
   NAD + (S)-Hydroxydecanoyl-CoA ⇌ NADH + H+ + 3-Oxodecanoyl-CoA  (cytosol)
   Genes: ACR54_RS21335 and ACR54_RS11770 and ACR54_RS06220 and ACR54_RS14100 and ACR54_RS13740 and ACR54_RS08115 and ACR54_RS06210

11. Octanoyl-CoA:acetyl-CoA C-acyltransferase, EC 2.3.1.16
   Acetyl-CoA + Octanoyl-CoA ⇌ CoA + 3-Oxodecanoyl-CoA  (cytosol)
   Genes: ACR54_RS11765 and ACR54_RS17370 and ACR54_RS18805 and ACR54_RS22620 and ACR54_RS06225 and ACR54_RS10235 and ACR54_RS06205

12. (S)-Hydroxyoctanoyl-CoA hydro-lyase, EC 4.2.1.17, 4.2.1.74
   (S)-Hydroxyoctanoyl-CoA ⇌ H2O + (2E)-Octenoyl-CoA  (cytosol)
   Genes: ACR54_RS20540 and ACR54_RS12450 and ACR54_RS06220 and ACR54_RS09695 and ACR54_RS21365 and ACR54_RS08045 and ACR54_RS17965 and ACR54_RS19730 and ACR54_RS04545 and ACR54_RS11800 and ACR54_RS02955 and ACR54_RS21490 and ACR54_RS02540 and ACR54_RS08120 and ACR54_RS03730 and ACR54_RS19045 and ACR54_RS10165 and ACR54_RS21360 and ACR54_RS12055 and ACR54_RS06210

13. Decanoyl-CoA:acetyl-CoA C-acyltransferase, EC 2.3.1.16
   Acetyl-CoA + Decanoyl-CoA ⇌ CoA + 3-Oxododecanoyl-CoA  (cytosol)
   Genes: ACR54_RS11765 and ACR54_RS17370 and ACR54_RS18805 and ACR54_RS06225 and ACR54_RS22620 and ACR54_RS10235 and ACR54_RS06205

14. (S)-3-Hydroxydodecanoyl-CoA:NAD+ oxidoreductase, EC 1.1.1.211, 1.1.1.35
   NAD + (S)-3-Hydroxydodecanoyl-CoA ⇌ NADH + H+ + 3-Oxododecanoyl-CoA  (cytosol)
   Genes: ACR54_RS21335 and ACR54_RS11770 and ACR54_RS06220 and ACR54_RS14100 and ACR54_RS13740 and ACR54_RS08115 and ACR54_RS06210

15. (S)-Hydroxyhexanoyl-CoA:NAD+ oxidoreductase, EC 1.1.1.211, 1.1.1.35
   NAD + (S)-Hydroxyhexanoyl-CoA ⇌ NADH + H+ + 3-Oxohexanoyl-CoA  (cytosol)
   Genes: ACR54_RS11770 and ACR54_RS21335 and ACR54_RS06220 and ACR54_RS14100 and ACR54_RS13740 and ACR54_RS08115 and ACR54_RS06210

16. butanoyl-CoA:acetyl-CoA C-butanoyltransferase, EC 2.3.1.16, 2.3.1.9
   Acetyl-CoA + Butyryl-CoA ⇌ CoA + 3-Oxohexanoyl-CoA  (cytosol)
   Genes: (ACR54_RS11765 and ACR54_RS17370 and ACR54_RS18805 and ACR54_RS06225 and ACR54_RS10235 and ACR54_RS22620 and ACR54_RS06205) or (ACR54_RS11765 and ACR54_RS12020 and ACR54_RS17370 and ACR54_RS06225 and ACR54_RS10235 and ACR54_RS06205 and ACR54_RS14050)

17. (S)-3-Hydroxytetradecanoyl-CoA hydro-lyase, EC 4.2.1.17, 4.2.1.74
   (S)-3-Hydroxytetradecanoyl-CoA ⇌ H2O + (2E)-Tetradecenoyl-CoA  (cytosol)
   Genes: ACR54_RS20540 and ACR54_RS12450 and ACR54_RS06220 and ACR54_RS09695 and ACR54_RS21365 and ACR54_RS08045 and ACR54_RS17965 and ACR54_RS19730 and ACR54_RS04545 and ACR54_RS11800 and ACR54_RS02955 and ACR54_RS21490 and ACR54_RS02540 and ACR54_RS10165 and ACR54_RS08120 and ACR54_RS03730 and ACR54_RS19045 and ACR54_RS21360 and ACR54_RS12055 and ACR54_RS06210

18. (S)-Hydroxyhexanoyl-CoA hydro-lyase, EC 4.2.1.-, 4.2.1.17, 4.2.1.74
   (S)-Hydroxyhexanoyl-CoA → H2O + (2E)-Hexenoyl-CoA  (cytosol)